# Cardiolipin Biosynthesis CL(i-14:0/i-14:0/i-19:0/a-21:0) (SMP0062529, PW063481)

Organism: Homo sapiens
Category: Disease

## Steps
1. NADH + Dihydroxyacetone phosphate + Hydrogen Ion => NAD + Glycerol 3-phosphate; catalyst: Glycerol-3-phosphate dehydrogenase [NAD(+)], cytoplasmic (GPD1)
2. Isotetradecanoyl-CoA + Glycerol 3-phosphate => Coenzyme A + LPA(i-14:0/0:0); catalyst: Glycerol-3-phosphate acyltransferase 1, mitochondrial (GPAM)
3. LPA(i-14:0/0:0) + Isotetradecanoyl-CoA => Coenzyme A + PA(i-14:0/i-14:0); catalyst: 1-acyl-sn-glycerol-3-phosphate acyltransferase epsilon (AGPAT5)
4. PA(i-14:0/i-14:0) + Cytidine triphosphate => CDP-DG(i-14:0/i-14:0) + Pyrophosphate; catalyst: Phosphatidate cytidylyltransferase 2 (CDS2); EC 2.7.7.41
5. CDP-DG(i-14:0/i-14:0) + Glycerol 3-phosphate => Cytidine monophosphate + PGP(i-14:0/i-14:0); catalyst: CDP-diacylglycerol--glycerol-3-phosphate 3-phosphatidyltransferase, mitochondrial (PGS1); EC 2.7.8.5
6. PGP(i-14:0/i-14:0) + Water => PG(i-14:0/i-14:0) + Phosphate; catalyst: Phosphatidylglycerophosphatase and protein-tyrosine phosphatase 1 (PTPMT1)
7. PG(i-14:0/i-14:0) + CDP-DG(i-19:0/a-21:0) => Cytidine monophosphate + CL(i-14:0/i-14:0/i-19:0/a-21:0); catalyst: Cardiolipin synthase (CRLS1)

## Linked pathways
Glycolysis via Dihydroxyacetone phosphate

## Proteins
Phosphatidate cytidylyltransferase 2 (CDS2, O95674); Cardiolipin synthase (CRLS1, Q9UJA2); CDP-diacylglycerol--glycerol-3-phosphate 3-phosphatidyltransferase, mitochondrial (PGS1, Q32NB8); Glycerol-3-phosphate acyltransferase 1, mitochondrial (GPAM, Q9HCL2); Glycerol-3-phosphate dehydrogenase [NAD(+)], cytoplasmic (GPD1, P21695); Phosphatidylglycerophosphatase and protein-tyrosine phosphatase 1 (PTPMT1, Q8WUK0); 1-acyl-sn-glycerol-3-phosphate acyltransferase epsilon (AGPAT5, Q9NUQ2)

## Metabolites
CDP-DG(i-14:0/i-14:0); CDP-DG(i-19:0/a-21:0); CL(i-14:0/i-14:0/i-19:0/a-21:0); Coenzyme A; Cytidine monophosphate; Cytidine triphosphate; Dihydroxyacetone phosphate; Glycerol 3-phosphate; Hydrogen Ion; Isotetradecanoyl-CoA; LPA(i-14:0/0:0); NAD; NADH; PA(i-14:0/i-14:0); PG(i-14:0/i-14:0); PGP(i-14:0/i-14:0); Phosphate; Pyrophosphate; Water

## Summary
Cardiolipin (CL) is an important component of the inner mitochondrial membrane where it constitutes about 20% of the total lipid composition. It is essential for the optimal function of numerous enzymes that are involved in mitochondrial energy metabolism. (Wikipedia) Cardiolipin biosynthesis occurs mainly in the mitochondria, but there also exists an alternative synthesis route for CDP-diacylglycerol that takes place in the endoplasmic reticulum. This second route may supplement this pathway. All membrane-localized enzymes are coloured dark green in the image. First, dihydroxyacetone phosphate (or glycerone phosphate) from glycolysis is used by the cytosolic enzyme glycerol-3-phosphate dehydrogenase [NAD(+)] to synthesize sn-glycerol 3-phosphate. Second, the mitochondrial outer membrane enzyme glycerol-3-phosphate acyltransferase esterifies an acyl-group to the sn-1 position of sn-glycerol 3-phosphate to form 1-acyl-sn-glycerol 3-phosphate (lysophosphatidic acid or LPA). Third, the enzyme 1-acyl-sn-glycerol-3-phosphate acyltransferase converts LPA into phosphatidic acid (PA or 1,2-diacyl-sn-glycerol 3-phosphate) by esterifying an acyl-group to the sn-2 position of the glycerol backbone. PA is then transferred to the inner mitochondrial membrane to continue cardiolipin synthesis. Fourth, magnesium-dependent phosphatidate cytidylyltransferase catalyzes the conversion of PA into CDP-diacylglycerol. Fifth, CDP-diacylglycerol--glycerol-3-phosphate 3-phosphatidyltransferase synthesizes phosphatidylglycerophosphate (PGP). Sixth, phosphatidylglycerophosphatase and protein-tyrosine phosphatase dephosphorylates PGP to form phosphatidylglycerol (PG). Last, cardiolipin synthase catalyzes the synthesis of cardiolipin by transferring a phosphatidyl group from a second CDP-diacylglycerol to PG. It requires a divalent metal cation cofactor. Newly synthesized cardiolipins undergo remodeling, a process carried out by the enzyme tafazzin. A mutated tafazzin gene disrupts this post-synthetic remodeling and causes Barth syndrome (BTHS), an X-linked human disease (PMID: 16973164). BTHS patients seem to lack acyl specificity and consequently, many potential cardiolipin species can exist (PMID: 16226238).

## References
PMID 16678169, PMID 21173190, PMID 22409430, PMID 18238778, PMID 16460752, PMID 24549054, PMID 7772607, PMID 14702039, PMID 17974005